One subsystem of Roseobacter-litoralis-strain-B14-M9 (27410/27410-2020-group-project-group11_-roseobacter), a genome-scale metabolic model of Roseobacter litoralis: 4 reactions and 3 genes.
The model file names no subsystems; reactions are grouped by the subsystem or pathway that their identifiers have in BiGG, VMH, KEGG or MetaCyc, so a group may be only a fragment of its pathway.

reaction | equation | compartment | EC | gene rule | PMID
Adenosine 5'-phosphosulfate reductase; | Adenosine 5'-phosphosulfate + Reduced thioredoxin → AMP + 2 H+ + Sulfite + Oxidized thioredoxin | cytosol | 1.8.4.10 | WP_187430415.1 | -
Sulfite reductase (NADPH2) | 5 H+ + 3 Nicotinamide adenine dinucleotide phosphate - reduced + Sulfite → 3 H2O + Hydrogen sulfide + 3 Nicotinamide adenine dinucleotide phosphate | cytosol | 1.8.1.2 | WP_187430416.1 | -
FMNH2 dependent monooxygenase | Reduced FMN + O2 + Taurine → Aminoacetaldehyde + FMN + H+ + H2O + Sulfite | cytosol | - | WP_187429854.1 | -
Metanesulfonate reductase  NADPH2 | 3 H2O + 3 Nicotinamide adenine dinucleotide phosphate + Methanethiol ⇌ 4 H+ + Methanesulfonate + 3 Nicotinamide adenine dinucleotide phosphate - reduced | cytosol | 1.8.2.2 | - | -

Genes: WP_187430415.1, WP_187429854.1, WP_187430416.1

Subsystem: Sulfur metabolism